EMBL GEMs Inquilinus limosus DSM 16000: Glycine, serine, alanine, and threonine metabolism
Organism: Inquilinus limosus DSM 16000
3 reactions and 3 genes.
The model file names no subsystems; reactions are grouped by the subsystem or pathway that their identifiers have in BiGG, VMH, KEGG or MetaCyc, so a group may be only a fragment of its pathway.

1. HSDx, EC 1.1.1.3
   L-Homoserine + Nicotinamide adenine dinucleotide <=> L-Aspartate 4-semialdehyde + H+ + Nicotinamide adenine dinucleotide - reduced  (cytosol)
   Genes: WP_026873750.1

2. L-allo-Threonine Aldolase (THRA2i), EC 4.1.2.5
   L-Allo-threonine => Acetaldehyde + Glycine  (cytosol)
   Genes: WP_026870464.1 or WP_034853455.1

3. Threonine aldolase (THRAi), EC 4.1.2.5
   L-Threonine => Acetaldehyde + Glycine  (cytosol)
   Genes: WP_026870464.1 or WP_034853455.1